AGORA2 Salmonella enterica subsp enterica serovar Enteritidis str CDC 2010K 1455: Glycerophospholipid metabolism (part 2 of 2)
Organism: Salmonella enterica subsp enterica serovar Enteritidis str CDC 2010K 1455
189 reactions and 26 genes.

98. anteisoheptadecanoyl-CDPdiacylglycerolsn-glycerol-3-phosphate 3-phosphatidyltransferase, EC 2.7.8.5
   CDP-1,2-dianteisoheptadecanoylglycerol (14-methyl-hexadecanoyl, anteiso-C17) + Glycerol 3-phosphate => CMP + H+ + Phosphatidylglycerophosphate (14-methyl-hexadecanoyl, anteiso-C17)  (cytosol)
   Genes: SEEE1455_RS32715

99. anteisoheptadecanoyl-Phosphatidylglycerophosphate phosphohydrolase, EC 3.1.3.27
   H2O + Phosphatidylglycerophosphate (14-methyl-hexadecanoyl, anteiso-C17) => Phosphatidylglycerol (14-methyl-hexadecanoyl, anteiso-C17) + phosphate  (cytosol)
   Genes: SEEE1455_RS44980 or SEEE1455_RS28710

100. anteisoheptadecanoyl-CDPdiacylglycerol-serine O-phosphatidyltransferase, EC 2.7.8.8
   CDP-1,2-dianteisoheptadecanoylglycerol (14-methyl-hexadecanoyl, anteiso-C17) + L-serine => CMP + H+ + Phosphatidylserine (14-methyl-hexadecanoyl, anteiso-C17)  (cytosol)
   Genes: SEEE1455_RS24380

101. anteisoheptadecanoyl-phosphatidylserine decarboxylase, EC 4.1.1.65
   H+ + Phosphatidylserine (14-methyl-hexadecanoyl, anteiso-C17) => CO2 + Phosphatidylethanolamine (14-methyl-hexadecanoyl, anteiso-C17)  (cytosol)
   Genes: SEEE1455_RS30825

102. isotetradecanoyl-glycerol-3-phosphate O-acyltransferase, EC 2.3.1.15
   Glycerol 3-phosphate + H+ + fa1coa,Iso-C14:0 CoA Isotetradecanoyl-CoA => 1-isotetradecanoyl-sn-glycerol 3-phosphate (12-methyl-tridecanoyl, iso-C14) + CoA  (cytosol)
   Genes: SEEE1455_RS31350 or (SEEE1455_RS42195 and SEEE1455_RS34645)

103. isotetradecanoyl-1-acylglycerol-3-phosphate O-acyltransferase, EC 2.3.1.51
   1-isotetradecanoyl-sn-glycerol 3-phosphate (12-methyl-tridecanoyl, iso-C14) + fa1coa,Iso-C14:0 CoA Isotetradecanoyl-CoA => CoA + H+ + 1,2-diisotetradecanoyl-sn-glycerol 3-phosphate (12-methyl-tridecanoyl, iso-C14)  (cytosol)
   Genes: SEEE1455_RS34810

104. isotetradecanoyl-phosphatidate cytidylyltransferase, EC 2.7.7.41
   CTP + H+ + 1,2-diisotetradecanoyl-sn-glycerol 3-phosphate (12-methyl-tridecanoyl, iso-C14) => CDP-1,2-diisotetradecanoylglycerol (12-methyl-tridecanoyl, iso-C14) + Diphosphate  (cytosol)
   Genes: SEEE1455_RS25250

105. isotetradecanoyl-CDPdiacylglycerolsn-glycerol-3-phosphate 3-phosphatidyltransferase, EC 2.7.8.5
   CDP-1,2-diisotetradecanoylglycerol (12-methyl-tridecanoyl, iso-C14) + Glycerol 3-phosphate => CMP + H+ + Phosphatidylglycerophosphate (12-methyltridecanoyl, iso-C14)  (cytosol)
   Genes: SEEE1455_RS32715

106. isotetradecanoyl-Phosphatidylglycerophosphate phosphohydrolase, EC 3.1.3.27
   H2O + Phosphatidylglycerophosphate (12-methyltridecanoyl, iso-C14) => Phosphatidylglycerol (12-methyltridecanoyl, iso-C14) + phosphate  (cytosol)
   Genes: SEEE1455_RS44980 or SEEE1455_RS28710

107. isotetradecanoyl-CDPdiacylglycerol-serine O-phosphatidyltransferase, EC 2.7.8.8
   CDP-1,2-diisotetradecanoylglycerol (12-methyl-tridecanoyl, iso-C14) + L-serine => CMP + H+ + Phosphatidylserine (12-methyl-tridecanoyl, iso-C14)  (cytosol)
   Genes: SEEE1455_RS24380

108. isotetradecanoyl-phosphatidylserine decarboxylase, EC 4.1.1.65
   H+ + Phosphatidylserine (12-methyl-tridecanoyl, iso-C14) => CO2 + Phosphatidylethanolamine (12-methyl-tridecanoyl, iso-C14)  (cytosol)
   Genes: SEEE1455_RS30825

109. isopentadecanoyl-glycerol-3-phosphate O-acyltransferase, EC 2.3.1.15
   Glycerol 3-phosphate + H+ + fa3coa,Iso-C15:0 CoA Isopentadecanoyl-CoA => 1-isopentadecanoyl-sn-glycerol 3-phosphate (13-methyl-tetradecanoyl, iso-C15) + CoA  (cytosol)
   Genes: SEEE1455_RS31350 or (SEEE1455_RS42195 and SEEE1455_RS34645)

110. isopentadecanoyl-1-acylglycerol-3-phosphate O-acyltransferase, EC 2.3.1.51
   1-isopentadecanoyl-sn-glycerol 3-phosphate (13-methyl-tetradecanoyl, iso-C15) + fa3coa,Iso-C15:0 CoA Isopentadecanoyl-CoA => CoA + H+ + 1,2-diisopentadecanoyl-sn-glycerol 3-phosphate (13-methyl-tetradecanoyl, iso-C15)  (cytosol)
   Genes: SEEE1455_RS34810

111. isopentadecanoyl-phosphatidate cytidylyltransferase, EC 2.7.7.41
   CTP + H+ + 1,2-diisopentadecanoyl-sn-glycerol 3-phosphate (13-methyl-tetradecanoyl, iso-C15) => CDP-1,2-diisopentadecanoylglycerol (13-methyl-tetradecanoyl, iso-C15) + Diphosphate  (cytosol)
   Genes: SEEE1455_RS25250

112. isopentadecanoyl-CDPdiacylglycerolsn-glycerol-3-phosphate 3-phosphatidyltransferase, EC 2.7.8.5
   CDP-1,2-diisopentadecanoylglycerol (13-methyl-tetradecanoyl, iso-C15) + Glycerol 3-phosphate => CMP + H+ + Phosphatidylglycerophosphate (13-methyltetradecanoyl, iso-C15)  (cytosol)
   Genes: SEEE1455_RS32715

113. isopentadecanoyl-Phosphatidylglycerophosphate phosphohydrolase, EC 3.1.3.27
   H2O + Phosphatidylglycerophosphate (13-methyltetradecanoyl, iso-C15) => Phosphatidylglycerol (13-methyltetradecanoyl, iso-C15) + phosphate  (cytosol)
   Genes: SEEE1455_RS44980 or SEEE1455_RS28710

114. isopentadecanoyl-CDPdiacylglycerol-serine O-phosphatidyltransferase, EC 2.7.8.8
   CDP-1,2-diisopentadecanoylglycerol (13-methyl-tetradecanoyl, iso-C15) + L-serine => CMP + H+ + Phosphatidylserine (13-methyl-tetradecanoyl, iso-C15)  (cytosol)
   Genes: SEEE1455_RS24380

115. isopentadecanoyl-phosphatidylserine decarboxylase, EC 4.1.1.65
   H+ + Phosphatidylserine (13-methyl-tetradecanoyl, iso-C15) => CO2 + Phosphatidylethanolamine (13-methyl-tetradecanoyl, iso-C15)  (cytosol)
   Genes: SEEE1455_RS30825

116. isohexadecanoyl-glycerol-3-phosphate O-acyltransferase, EC 2.3.1.15
   Glycerol 3-phosphate + H+ + fa6coa,Iso-C16:0 CoA Isohexadecanoyl-CoA => 1-isohexadecanoyl-sn-glycerol 3-phosphate (14-methyl-pentadecanoyl, iso-C16) + CoA  (cytosol)
   Genes: SEEE1455_RS31350 or (SEEE1455_RS34645 and SEEE1455_RS42195)

117. isohexadecanoyl-1-acylglycerol-3-phosphate O-acyltransferase, EC 2.3.1.51
   1-isohexadecanoyl-sn-glycerol 3-phosphate (14-methyl-pentadecanoyl, iso-C16) + fa6coa,Iso-C16:0 CoA Isohexadecanoyl-CoA => CoA + H+ + 1,2-diisohexadecanoyl-sn-glycerol 3-phosphate (14-methyl-pentadecanoyl, iso-C16)  (cytosol)
   Genes: SEEE1455_RS34810

118. isohexadecanoyl-phosphatidate cytidylyltransferase, EC 2.7.7.41
   CTP + H+ + 1,2-diisohexadecanoyl-sn-glycerol 3-phosphate (14-methyl-pentadecanoyl, iso-C16) => CDP-1,2-diisohexadecanoylglycerol (14-methyl-pentadecanoyl, iso-C16) + Diphosphate  (cytosol)
   Genes: SEEE1455_RS25250

119. isohexadecanoyl-CDPdiacylglycerolsn-glycerol-3-phosphate 3-phosphatidyltransferase, EC 2.7.8.5
   CDP-1,2-diisohexadecanoylglycerol (14-methyl-pentadecanoyl, iso-C16) + Glycerol 3-phosphate => CMP + H+ + Phosphatidylglycerophosphate (14-methylpentadecanoyl, iso-C16)  (cytosol)
   Genes: SEEE1455_RS32715

120. isohexadecanoyl-Phosphatidylglycerophosphate phosphohydrolase, EC 3.1.3.27
   H2O + Phosphatidylglycerophosphate (14-methylpentadecanoyl, iso-C16) => Phosphatidylglycerol (14-methylpentadecanoyl, iso-C16) + phosphate  (cytosol)
   Genes: SEEE1455_RS44980 or SEEE1455_RS28710

121. isohexadecanoyl-CDPdiacylglycerol-serine O-phosphatidyltransferase, EC 2.7.8.8
   CDP-1,2-diisohexadecanoylglycerol (14-methyl-pentadecanoyl, iso-C16) + L-serine => CMP + H+ + Phosphatidylserine (14-methyl-pentadecanoyl, iso-C16)  (cytosol)
   Genes: SEEE1455_RS24380

122. isohexadecanoyl-phosphatidylserine decarboxylase, EC 4.1.1.65
   H+ + Phosphatidylserine (14-methyl-pentadecanoyl, iso-C16) => CO2 + Phosphatidylethanolamine (14-methyl-pentadecanoyl, iso-C16)  (cytosol)
   Genes: SEEE1455_RS30825

123. isoheptadecanoyl-glycerol-3-phosphate O-acyltransferase, EC 2.3.1.15
   Glycerol 3-phosphate + fa11coa, Iso-C17:0 CoA Isoheptadecanoyl-CoA => 1-isoheptadecanoyl-sn-glycerol 3-phosphate (15-methyl-hexadecanoyl, iso-C17) + CoA  (cytosol)
   Genes: SEEE1455_RS31350 or (SEEE1455_RS42195 and SEEE1455_RS34645)

124. isoheptadecanoyl-1-acylglycerol-3-phosphate O-acyltransferase, EC 2.3.1.51
   1-isoheptadecanoyl-sn-glycerol 3-phosphate (15-methyl-hexadecanoyl, iso-C17) + fa11coa, Iso-C17:0 CoA Isoheptadecanoyl-CoA => CoA + 1,2-diisoheptadecanoyl-sn-glycerol 3-phosphate (15-methyl-hexadecanoyl, iso-C17)  (cytosol)
   Genes: SEEE1455_RS34810

125. isoheptadecanoyl-phosphatidate cytidylyltransferase, EC 2.7.7.41
   CTP + H+ + 1,2-diisoheptadecanoyl-sn-glycerol 3-phosphate (15-methyl-hexadecanoyl, iso-C17) => CDP-1,2-diisoheptadecanoylglycerol (15-methyl-hexadecanoyl, iso-C17) + Diphosphate  (cytosol)
   Genes: SEEE1455_RS25250

126. isoheptadecanoyl-CDPdiacylglycerolsn-glycerol-3-phosphate 3-phosphatidyltransferase, EC 2.7.8.5
   CDP-1,2-diisoheptadecanoylglycerol (15-methyl-hexadecanoyl, iso-C17) + Glycerol 3-phosphate => CMP + H+ + Phosphatidylglycerophosphate (15-methyl-hexadecanoyl, iso-C17)  (cytosol)
   Genes: SEEE1455_RS32715

127. isoheptadecanoyl-Phosphatidylglycerophosphate phosphohydrolase, EC 3.1.3.27
   H2O + Phosphatidylglycerophosphate (15-methyl-hexadecanoyl, iso-C17) => Phosphatidylglycerol (15-methyl-hexadecanoyl, iso-C17) + phosphate  (cytosol)
   Genes: SEEE1455_RS44980 or SEEE1455_RS28710

128. isoheptadecanoyl-CDPdiacylglycerol-serine O-phosphatidyltransferase, EC 2.7.8.8
   CDP-1,2-diisoheptadecanoylglycerol (15-methyl-hexadecanoyl, iso-C17) + L-serine => CMP + H+ + Phosphatidylserine (15-methyl-hexadecanoyl, iso-C17)  (cytosol)
   Genes: SEEE1455_RS24380

129. isoheptadecanoyl-phosphatidylserine decarboxylase, EC 4.1.1.65
   H+ + Phosphatidylserine (15-methyl-hexadecanoyl, iso-C17) => CO2 + Phosphatidylethanolamine (15-methyl-hexadecanoyl, iso-C17)  (cytosol)
   Genes: SEEE1455_RS30825

130. Glycerol-3-Phosphate Dehydrogenase (NAD), EC 1.1.1.94
   Glycerol 3-phosphate + NAD+ <=> Dihydroxyacetone phosphate + H+ + NADH  (cytosol)
   Genes: SEEE1455_RS38065

131. glycerol-3-phosphate dehydrogenase (NADP), EC 1.1.1.94
   Glycerol 3-phosphate + NADP+ => Dihydroxyacetone phosphate + H+ + NADPH  (cytosol)
   Genes: SEEE1455_RS38065

132. glycerol-3-phosphate dehydrogenase (ubiquinone-8), EC 1.1.99.5
   Glycerol 3-phosphate + Ubiquinone-8 => Dihydroxyacetone phosphate + Ubiquinol-8  (cytosol)
   Genes: SEEE1455_RS29790 or (SEEE1455_RS40615 and SEEE1455_RS40610)

133. glycerol-3-phosphate dehydrogenase (menaquinone-8), EC 1.1.99.5
   Glycerol 3-phosphate + Menaquinone 8 => Dihydroxyacetone phosphate + Menaquinol 8  (cytosol)
   Genes: SEEE1455_RS29790 or (SEEE1455_RS40615 and SEEE1455_RS40610)

134. glycerol-3-phosphate dehydrogenase (demethylmenaquinone-8), EC 1.1.99.5
   2-Demethylmenaquinone 8 + Glycerol 3-phosphate => 2-Demethylmenaquinol 8 + Dihydroxyacetone phosphate  (cytosol)
   Genes: SEEE1455_RS29790 or (SEEE1455_RS40610 and SEEE1455_RS40615)

135. glycerol 3 phosphate dehydrogenase FAD irreversible
   FAD + Glycerol 3-phosphate => Dihydroxyacetone phosphate + FADH2  (cytosol)
   Genes: SEEE1455_RS40615 or SEEE1455_RS29790 or SEEE1455_RS40610

136. Phosphatidylserine syntase (n-C14:0), EC 2.7.8.8
   CDP-1,2-ditetradecanoylglycerol + L-serine => CMP + H+ + phosphatidylserine (ditetradecanoyl, n-C14:0)  (cytosol)
   Genes: SEEE1455_RS24380

137. Phosphatidylserine decarboxylase (n-C14:0), EC 4.1.1.65
   H+ + phosphatidylserine (ditetradecanoyl, n-C14:0) => CO2 + phosphatidylethanolamine (ditetradecanoyl, n-C14:0)  (cytosol)
   Genes: SEEE1455_RS30825

138. 6-carboxyhexanoate-CoA ligase, EC 6.2.1.14
   ATP + CoA + Pimelate => AMP + Pimeloyl-CoA + Diphosphate  (cytosol)

139. diacylglycerol kinase (n-C12:0), EC 2.7.1.107
   1,2-Diacyl-sn-glycerol (didodecanoyl, n-C12:0) + ATP => ADP + H+ + 1,2-didodecanoyl-sn-glycerol 3-phosphate  (cytosol)
   Genes: SEEE1455_RS31345

140. diacylglycerol kinase (n-C14:0), EC 2.7.1.107
   1,2-Diacyl-sn-glycerol (ditetradecanoyl, n-C14:0) + ATP => ADP + H+ + 1,2-ditetradecanoyl-sn-glycerol 3-phosphate  (cytosol)
   Genes: SEEE1455_RS31345

141. diacylglycerol kinase (n-C14:1), EC 2.7.1.107
   1,2-Diacyl-sn-glycerol (ditetradec-7-enoyl, n-C14:1) + ATP => ADP + H+ + 1,2-ditetradec-7-enoyl-sn-glycerol 3-phosphate  (cytosol)
   Genes: SEEE1455_RS31345

142. diacylglycerol kinase (n-C16:0), EC 2.7.1.107
   1,2-Diacyl-sn-glycerol (dihexadecanoyl, n-C16:0) + ATP => ADP + H+ + 1,2-dihexadecanoyl-sn-glycerol 3-phosphate  (cytosol)
   Genes: SEEE1455_RS31345

143. diacylglycerol kinase (n-C16:1), EC 2.7.1.107
   1,2-Diacyl-sn-glycerol (dihexadec-9-enoyl, n-C16:1) + ATP => ADP + H+ + 1,2-dihexadec-9-enoyl-sn-glycerol 3-phosphate  (cytosol)
   Genes: SEEE1455_RS31345

144. diacylglycerol kinase (n-C18:0), EC 2.7.1.107
   1,2-Diacyl-sn-glycerol (dioctadecanoyl, n-C18:0) + ATP => ADP + H+ + 1,2-dioctadecanoyl-sn-glycerol 3-phosphate  (cytosol)
   Genes: SEEE1455_RS31345

145. diacylglycerol kinase (n-C18:1), EC 2.7.1.107
   1,2-Diacyl-sn-glycerol (dioctadec-11-enoyl, n-C18:1) + ATP => ADP + H+ + 1,2-dioctadec-11-enoyl-sn-glycerol 3-phosphate  (cytosol)
   Genes: SEEE1455_RS31345

146. Glycerophosphodiester Phosphodiesterase (Glycerophosphocholine), EC 3.1.4.2, 3.1.4.46
   sn-Glycero-3-phosphocholine + H2O => Choline + Glycerol 3-phosphate + H+  (cytosol)
   Genes: SEEE1455_RS29660 or SEEE1455_RS40600

147. anteisoheptadecanoyl-Diacylglycerol kinase, EC 2.7.1.107
   1,2-Dianteisoheptadecanoyl-sn-glycerol + ATP => ADP + H+ + 1,2-dianteisoheptadecanoyl-sn-glycerol 3-phosphate (14-methyl-hexadecanoyl, anteiso-C17)  (cytosol)
   Genes: SEEE1455_RS31345

148. anteisopentadecanoyl-Diacylglycerol kinase, EC 2.7.1.107
   1,2-Dianteisopentadecanoyl-sn-glycerol + ATP => ADP + H+ + 1,2-dianteisopentadecanoyl-sn-glycerol 3-phosphate (12-methyl-tetradecanoyl, anteiso-C15)  (cytosol)
   Genes: SEEE1455_RS31345

149. isoheptadecanoyl-Diacylglycerol kinase, EC 2.7.1.107
   1,2-Diisoheptadecanoyl-sn-glycerol + ATP => ADP + H+ + 1,2-diisoheptadecanoyl-sn-glycerol 3-phosphate (15-methyl-hexadecanoyl, iso-C17)  (cytosol)
   Genes: SEEE1455_RS31345

150. isohexadecanoyl-Diacylglycerol kinase, EC 2.7.1.107
   1,2-Diisohexadecanoyl-sn-glycerol + ATP => ADP + H+ + 1,2-diisohexadecanoyl-sn-glycerol 3-phosphate (14-methyl-pentadecanoyl, iso-C16)  (cytosol)
   Genes: SEEE1455_RS31345

151. isopentadecanoyl-Diacylglycerol kinase, EC 2.7.1.107
   1,2-Diisopentadecanoyl-sn-glycerol + ATP => ADP + H+ + 1,2-diisopentadecanoyl-sn-glycerol 3-phosphate (13-methyl-tetradecanoyl, iso-C15)  (cytosol)
   Genes: SEEE1455_RS31345

152. isotetradecanoyl-Diacylglycerol kinase, EC 2.7.1.107
   1,2-Diisotetradecanoyl-sn-glycerol + ATP => ADP + H+ + 1,2-diisotetradecanoyl-sn-glycerol 3-phosphate (12-methyl-tridecanoyl, iso-C14)  (cytosol)
   Genes: SEEE1455_RS31345

153. Lysophospholipase L1 (2-acylglycerophosphoethanolamine, n-C12:0), EC 3.1.1.5
   1-Acyl-sn-glycero-3-phosphoethanolamine (n-C12:0) + H2O => laurate + sn-Glycero-3-phosphoethanolamine + H+  (cytosol)
   Genes: SEEE1455_RS24035

154. Glycerophosphodiester phosphodiesterase (Glycerophosphoethanolamine), EC 3.1.4.46
   sn-Glycero-3-phosphoethanolamine + H2O => Ethanolamine + Glycerol 3-phosphate + H+  (cytosol)
   Genes: SEEE1455_RS29660 or SEEE1455_RS40600

155. Lysophospholipase L1 (2-acylglycerophosphoethanolamine, n-C14:0), EC 3.1.1.5
   1-Acyl-sn-glycero-3-phosphoethanolamine (n-C14:0) + H2O => sn-Glycero-3-phosphoethanolamine + H+ + tetradecanoate (n-C14:0)  (cytosol)
   Genes: SEEE1455_RS24035

156. Lysophospholipase L1 (2-acylglycerophosphoethanolamine, n-C14:1), EC 3.1.1.5
   1-Acyl-sn-glycero-3-phosphoethanolamine (n-C14:1) + H2O => sn-Glycero-3-phosphoethanolamine + H+ + tetradecenoate (n-C14:1)  (cytosol)
   Genes: SEEE1455_RS24035

157. Lysophospholipase L1 (2-acylglycerophosphoethanolamine, n-C16:0), EC 3.1.1.5
   1-Acyl-sn-glycero-3-phosphoethanolamine (n-C16:0) + H2O => sn-Glycero-3-phosphoethanolamine + H+ + Hexadecanoate (n-C16:0)  (cytosol)
   Genes: SEEE1455_RS24035

158. Lysophospholipase L1 (2-acylglycerophosphoethanolamine, n-C16:1), EC 3.1.1.5
   1-Acyl-sn-glycero-3-phosphoethanolamine (n-C16:1) + H2O => sn-Glycero-3-phosphoethanolamine + H+ + Hexadecenoate (n-C16:1)  (cytosol)
   Genes: SEEE1455_RS24035

159. Lysophospholipase L1 (2-acylglycerophosphoethanolamine, n-C18:0), EC 3.1.1.5
   1-Acyl-sn-glycero-3-phosphoethanolamine (n-C18:0) + H2O => sn-Glycero-3-phosphoethanolamine + H+ + octadecanoate (n-C18:0)  (cytosol)
   Genes: SEEE1455_RS24035

160. Lysophospholipase L1 (2-acylglycerophosphoethanolamine, n-C18:1), EC 3.1.1.5
   1-Acyl-sn-glycero-3-phosphoethanolamine (n-C18:1) + H2O => sn-Glycero-3-phosphoethanolamine + H+ + octadecenoate (n-C18:1)  (cytosol)
   Genes: SEEE1455_RS24035

161. Lysophospholipase L1 (2-acylglycerophosphoglycerol, n-C12:0), EC 3.1.1.5
   1-Acyl-sn-glycero-3-phosphoglycerol (n-C12:0) + H2O => laurate + Glycerophosphoglycerol + H+  (cytosol)
   Genes: SEEE1455_RS24035

162. Glycerophosphodiester phosphodiesterase (Glycerophosphoglycerol), EC 3.1.4.46
   Glycerophosphoglycerol + H2O => Glycerol 3-phosphate + Glycerol + H+  (cytosol)
   Genes: SEEE1455_RS29660 or SEEE1455_RS40600

163. Lysophospholipase L1 (2-acylglycerophosphoglycerol, n-C14:0), EC 3.1.1.5
   1-Acyl-sn-glycero-3-phosphoglycerol (n-C14:0) + H2O => Glycerophosphoglycerol + H+ + tetradecanoate (n-C14:0)  (cytosol)
   Genes: SEEE1455_RS24035

164. Lysophospholipase L1 (2-acylglycerophosphoglycerol, n-C14:1), EC 3.1.1.5
   1-Acyl-sn-glycero-3-phosphoglycerol (n-C14:1) + H2O => Glycerophosphoglycerol + H+ + tetradecenoate (n-C14:1)  (cytosol)
   Genes: SEEE1455_RS24035

165. Lysophospholipase L1 (2-acylglycerophosphoglycerol, n-C16:0), EC 3.1.1.5
   1-Acyl-sn-glycero-3-phosphoglycerol (n-C16:0) + H2O => Glycerophosphoglycerol + H+ + Hexadecanoate (n-C16:0)  (cytosol)
   Genes: SEEE1455_RS24035

166. Lysophospholipase L1 (2-acylglycerophosphoglycerol, n-C16:1), EC 3.1.1.5
   1-Acyl-sn-glycero-3-phosphoglycerol (n-C16:1) + H2O => Glycerophosphoglycerol + H+ + Hexadecenoate (n-C16:1)  (cytosol)
   Genes: SEEE1455_RS24035

167. Lysophospholipase L1 (2-acylglycerophosphoglycerol, n-C18:0), EC 3.1.1.5
   1-Acyl-sn-glycero-3-phosphoglycerol (n-C18:0) + H2O => Glycerophosphoglycerol + H+ + octadecanoate (n-C18:0)  (cytosol)
   Genes: SEEE1455_RS24035

168. Lysophospholipase L1 (2-acylglycerophosphoglycerol, n-C18:1), EC 3.1.1.5
   1-Acyl-sn-glycero-3-phosphoglycerol (n-C18:1) + H2O => Glycerophosphoglycerol + H+ + octadecenoate (n-C18:1)  (cytosol)
   Genes: SEEE1455_RS24035

169. Lysophospholipase L2 (2-acylglycerophosphotidate, n-C12:0), EC 3.1.1.5
   2-dodecanoyl-sn-glycerol 3-phosphate + H2O => laurate + Glycerol 3-phosphate + 2 H+  (cytosol)
   Genes: SEEE1455_RS24035

170. Lysophospholipase L2 (2-acylglycerophosphotidate, n-C14:0), EC 3.1.1.5
   2-tetradecanoyl-sn-glycerol 3-phosphate + H2O => Glycerol 3-phosphate + 2 H+ + tetradecanoate (n-C14:0)  (cytosol)
   Genes: SEEE1455_RS24035

171. Lysophospholipase L2 (2-acylglycerophosphotidate, n-C14:1), EC 3.1.1.5
   2-tetradec-7-enoyl-sn-glycerol 3-phosphate + H2O => Glycerol 3-phosphate + 2 H+ + tetradecenoate (n-C14:1)  (cytosol)
   Genes: SEEE1455_RS24035

172. Lysophospholipase L2 (2-acylglycerophosphotidate, n-C16:0), EC 3.1.1.5
   2-hexadecanoyl-sn-glycerol 3-phosphate + H2O => Glycerol 3-phosphate + 2 H+ + Hexadecanoate (n-C16:0)  (cytosol)
   Genes: SEEE1455_RS24035

173. Lysophospholipase L2 (2-acylglycerophosphotidate, n-C16:1), EC 3.1.1.5
   2-hexadec-9-enoyl-sn-glycerol 3-phosphate + H2O => Glycerol 3-phosphate + 2 H+ + Hexadecenoate (n-C16:1)  (cytosol)
   Genes: SEEE1455_RS24035

174. Lysophospholipase L2 (2-acylglycerophosphotidate, n-C18:0), EC 3.1.1.5
   2-octadecanoyl-sn-glycerol 3-phosphate + H2O => Glycerol 3-phosphate + 2 H+ + octadecanoate (n-C18:0)  (cytosol)
   Genes: SEEE1455_RS24035

175. Lysophospholipase L2 (2-acylglycerophosphotidate, n-C18:1), EC 3.1.1.5
   2-octadec-11-enoyl-sn-glycerol 3-phosphate + H2O => Glycerol 3-phosphate + 2 H+ + octadecenoate (n-C18:1)  (cytosol)
   Genes: SEEE1455_RS24035

176. Lysophospholipase L2 (2-acylglycerophosphoethanolamine, n-C12:0), EC 3.1.1.5
   2-Acyl-sn-glycero-3-phosphoethanolamine (n-C12:0) + H2O => laurate + sn-Glycero-3-phosphoethanolamine + H+  (cytosol)
   Genes: SEEE1455_RS24035

177. Lysophospholipase L2 (2-acylglycerophosphoethanolamine, n-C14:0), EC 3.1.1.5
   2-Acyl-sn-glycero-3-phosphoethanolamine (n-C14:0) + H2O => sn-Glycero-3-phosphoethanolamine + H+ + tetradecanoate (n-C14:0)  (cytosol)
   Genes: SEEE1455_RS24035

178. Lysophospholipase L2 (2-acylglycerophosphoethanolamine, n-C14:1), EC 3.1.1.5
   2-Acyl-sn-glycero-3-phosphoethanolamine (n-C14:1) + H2O => sn-Glycero-3-phosphoethanolamine + H+ + tetradecenoate (n-C14:1)  (cytosol)
   Genes: SEEE1455_RS24035

179. Lysophospholipase L2 (2-acylglycerophosphoethanolamine, n-C16:0), EC 3.1.1.5
   2-Acyl-sn-glycero-3-phosphoethanolamine (n-C16:0) + H2O => sn-Glycero-3-phosphoethanolamine + H+ + Hexadecanoate (n-C16:0)  (cytosol)
   Genes: SEEE1455_RS24035

180. Lysophospholipase L2 (2-acylglycerophosphoethanolamine, n-C16:1), EC 3.1.1.5
   2-Acyl-sn-glycero-3-phosphoethanolamine (n-C16:1) + H2O => sn-Glycero-3-phosphoethanolamine + H+ + Hexadecenoate (n-C16:1)  (cytosol)
   Genes: SEEE1455_RS24035

181. Lysophospholipase L2 (2-acylglycerophosphoethanolamine, n-C18:0), EC 3.1.1.5
   2-Acyl-sn-glycero-3-phosphoethanolamine (n-C18:0) + H2O => sn-Glycero-3-phosphoethanolamine + H+ + octadecanoate (n-C18:0)  (cytosol)
   Genes: SEEE1455_RS24035

182. Lysophospholipase L2 (2-acylglycerophosphoethanolamine, n-C18:1), EC 3.1.1.5
   2-Acyl-sn-glycero-3-phosphoethanolamine (n-C18:1) + H2O => sn-Glycero-3-phosphoethanolamine + H+ + octadecenoate (n-C18:1)  (cytosol)
   Genes: SEEE1455_RS24035

183. Lysophospholipase L2 (2-acylglycerophosphoglycerol, n-C12:0), EC 3.1.1.5
   2-Acyl-sn-glycero-3-phosphoglycerol (n-C12:0) + H2O => laurate + Glycerophosphoglycerol + H+  (cytosol)
   Genes: SEEE1455_RS24035

184. Lysophospholipase L2 (2-acylglycerophosphoglycerol, n-C14:0), EC 3.1.1.5
   2-Acyl-sn-glycero-3-phosphoglycerol (n-C14:0) + H2O => Glycerophosphoglycerol + H+ + tetradecanoate (n-C14:0)  (cytosol)
   Genes: SEEE1455_RS24035

185. Lysophospholipase L2 (2-acylglycerophosphoglycerol, n-C14:1), EC 3.1.1.5
   2-Acyl-sn-glycero-3-phosphoglycerol (n-C14:1) + H2O => Glycerophosphoglycerol + H+ + tetradecenoate (n-C14:1)  (cytosol)
   Genes: SEEE1455_RS24035

186. Lysophospholipase L2 (2-acylglycerophosphoglycerol, n-C16:0), EC 3.1.1.5
   2-Acyl-sn-glycero-3-phosphoglycerol (n-C16:0) + H2O => Glycerophosphoglycerol + H+ + Hexadecanoate (n-C16:0)  (cytosol)
   Genes: SEEE1455_RS24035

187. Lysophospholipase L2 (2-acylglycerophosphoglycerol, n-C16:1), EC 3.1.1.5
   2-Acyl-sn-glycero-3-phosphoglycerol (n-C16:1) + H2O => Glycerophosphoglycerol + H+ + Hexadecenoate (n-C16:1)  (cytosol)
   Genes: SEEE1455_RS24035

188. Lysophospholipase L2 (2-acylglycerophosphoglycerol, n-C18:0), EC 3.1.1.5
   2-Acyl-sn-glycero-3-phosphoglycerol (n-C18:0) + H2O => Glycerophosphoglycerol + H+ + octadecanoate (n-C18:0)  (cytosol)
   Genes: SEEE1455_RS24035

189. Lysophospholipase L2 (2-acylglycerophosphoglycerol, n-C18:1), EC 3.1.1.5
   2-Acyl-sn-glycero-3-phosphoglycerol (n-C18:1) + H2O => Glycerophosphoglycerol + H+ + octadecenoate (n-C18:1)  (cytosol)
   Genes: SEEE1455_RS24035